# DNA replication - Lysobacter sp. FW306-1B-D06B
KEGG pathway lyf03030
Organism: Lysobacter sp. FW306-1B-D06B (Prokaryotes > Bacteria > other Gammaproteobacteria > Lysobacter)
Projected from a reference pathway through KEGG orthologs, so not all of it need apply to this organism.
Only part of this genome's gene assignments is listed here.
Class: Genetic Information Processing > Replication and repair

A complex network of interacting proteins and enzymes is required for DNA replication. Generally, DNA replication follows a multistep enzymatic pathway. At the DNA replication fork, a DNA helicase (DnaB or MCM complex) precedes the DNA synthetic machinery and unwinds the duplex parental DNA in cooperation with the SSB or RPA. On the leading strand, replication occurs continuously in a 5 to 3 direction, whereas on the lagging strand, DNA replication occurs discontinuously by synthesis and joining of short Okazaki fragments. In prokaryotes, the leading strand replication apparatus consists of a DNA polymerase (pol III core), a sliding clamp (beta), and a clamp loader (gamma delta complex). The DNA primase (DnaG) is needed to form RNA primers. Normally, during replication of the lagging-strand DNA template, an RNA primer is removed either by an RNase H or by the 5 to 3 exonuclease activity of DNA pol I, and the DNA ligase joins the Okazaki fragments. In eukaryotes, three DNA polymerases (alpha, delta, and epsilon) have been identified. DNA primase forms a permanent complex with DNA polymerase alpha. PCNA and RFC function as a clamp and a clamp loader. FEN 1 and RNase H1 remove the RNA from the Okazaki fragments and DNA ligase I joins the DNA.

## Genes
- dnaN (AAFF32_03510): DNA polymerase III subunit beta [K02338; EC 2.7.7.7]
